Pyrimidine metabolism in Ligilactobacillus ruminis CAG:367
Subsystem of Lactobacillus ruminis CAG:367 (Tjmoutinho/Lactobacillus), a genome-scale metabolic model of Ligilactobacillus ruminis CAG:367. It holds 35 reactions and 33 genes.
The model file names no subsystems; reactions are grouped by the subsystem or pathway that their identifiers have in BiGG, VMH, KEGG or MetaCyc, so a group may be only a fragment of its pathway.

1. ATP:CMP phosphotransferase, EC 2.7.4.14, 2.7.4.25
   ATP + CMP + H+ <-> ADP + CDP  (cytosol)
   Genes: 1263085_._3_._peg_._983

2. 2'-Deoxycytidine diphosphate:oxidized-thioredoxin 2'-oxidoreductase, EC 1.17.4.1
   CDP + trdrd -> H2O + dCDP + trdox  (cytosol)
   Genes: 1263085_._3_._peg_._92 and 1263085_._3_._peg_._93 and 1263085_._3_._peg_._94

3. ATP:dCMP phosphotransferase, EC 2.7.4.14, 2.7.4.25
   ATP + H+ + dCMP <-> ADP + dCDP  (cytosol)
   Genes: 1263085_._3_._peg_._983

4. NADPH:oxidized-thioredoxin oxidoreductase, EC 1.6.4.5, 1.8.1.9
   NADPH + H+ + trdox <-> NADP + trdrd  (cytosol)
   Genes: 1263085_._3_._peg_._69 or 1263085_._3_._peg_._932

5. 2'-Deoxyuridine 5'-triphosphate:oxydized-thioredoxin 2'-oxidoreductase, EC 1.17.4.2
   CTP + trdrd -> H2O + dCTP + trdox  (cytosol)
   Genes: 1263085_._3_._peg_._1447

6. 2'-Deoxyuridine 5'-triphosphate:oxydized-thioredoxin 2'-oxidoreductase, EC 1.17.4.2
   UTP + trdrd -> H2O + dUTP + trdox  (cytosol)
   Genes: 1263085_._3_._peg_._1447

7. dUTP nucleotidohydrolase, EC 3.6.1.19, 3.6.1.23
   H2O + dUTP -> PPi + 2 H+ + dUMP  (cytosol)
   Genes: 1263085_._3_._peg_._1297 or 1263085_._3_._peg_._1833

8. ATP:deoxyuridine 5'-phosphotransferase, EC 2.7.1.21
   ATP + Deoxyuridine <-> ADP + H+ + dUMP  (cytosol)
   Genes: 1263085_._3_._peg_._1573

9. ATP:dUMP phosphotransferase, EC 2.7.4.4, 2.7.4.9
   ATP + H+ + dUMP <-> ADP + dUDP  (cytosol)
   Genes: 1263085_._3_._peg_._1138

10. 5,10-Methylenetetrahydrofolate:dUMP C-methyltransferase, EC 2.1.1.45
   5-10-Methylenetetrahydrofolate + dUMP -> dTMP + Dihydrofolate  (cytosol)
   Genes: 1263085_._3_._peg_._1422

11. ATP:thymidine 5'-phosphotransferase, EC 2.7.1.21
   ATP + Thymidine <-> ADP + H+ + dTMP  (cytosol)
   Genes: 1263085_._3_._peg_._1573

12. ATP:dTMP phosphotransferase, EC 2.7.4.12, 2.7.4.13, 2.7.4.9
   ATP + H+ + dTMP <-> ADP + dTDP  (cytosol)
   Genes: 1263085_._3_._peg_._497

13. 2'-Deoxyuridine 5'-diphosphate:oxidized-thioredoxin 2'-oxidoreductase, EC 1.17.4.1
   UDP + trdrd -> H2O + dUDP + trdox  (cytosol)
   Genes: 1263085_._3_._peg_._92 and 1263085_._3_._peg_._93 and 1263085_._3_._peg_._94

14. dCMP aminohydrolase, EC 3.5.4.12
   H2O + H+ + dCMP -> NH3 + dUMP  (cytosol)
   Genes: 1263085_._3_._peg_._1106

15. Orotidine-5'-phosphate:diphosphate phospho-alpha-D-ribosyl-transferase, EC 2.4.2.10
   PRPP + Orotate -> PPi + H+ + Orotidylic acid  (cytosol)
   Genes: 1263085_._3_._peg_._1926 or 1263085_._3_._peg_._1513

16. orotidine-5'-phosphate carboxy-lyase (UMP-forming), EC 4.1.1.23
   H+ + Orotidylic acid -> CO2 + UMP  (cytosol)
   Genes: 1263085_._3_._peg_._1927

17. GTP:uridine 5'-phosphotransferase, EC 2.7.1.48
   GTP + Uridine <-> GDP + H+ + UMP  (cytosol)
   Genes: 1263085_._3_._peg_._972

18. ATP:UMP phosphotransferase, EC 2.7.4.14, 2.7.4.22, 2.7.4.4
   ATP + H+ + UMP <-> ADP + UDP  (cytosol)
   Genes: 1263085_._3_._peg_._1866 or 1263085_._3_._peg_._1138

19. ATP:uridine 5'-phosphotransferase, EC 2.7.1.48
   ATP + Uridine <-> ADP + H+ + UMP  (cytosol)
   Genes: 1263085_._3_._peg_._972

20. ITP:uridine 5'-phosphotransferase, EC 2.7.1.48
   ITP + Uridine <-> H+ + IDP + UMP  (cytosol)
   Genes: 1263085_._3_._peg_._972

21. ITP:cytidine 5'-phosphotransferase, EC 2.7.1.48
   ITP + Cytidine <-> CMP + H+ + IDP  (cytosol)
   Genes: 1263085_._3_._peg_._983

22. (S)-Dihydroorotate amidohydrolase, EC 3.5.2.3
   H2O + S-Dihydroorotate <-> H+ + N-Carbamoyl-L-aspartate  (cytosol)
   Genes: 1263085_._3_._peg_._1931

23. GTP:cytidine 5'-phosphotransferase, EC 2.7.1.-, 2.7.1.48
   GTP + Cytidine <-> GDP + CMP + H+  (cytosol)
   Genes: 1263085_._3_._peg_._972

24. 5,6-Dihydrouracil:NAD+ oxidoreductase, EC 1.3.1.1
   NAD + Hydrouracil <-> NADH + H+ + Uracil  (cytosol)
   Genes: 1263085_._3_._peg_._34

25. uracil hydro-lyase (adding D-ribose 5-phosphate;pseudouridine-5'-phosphate-forming), EC 3.2.-.-, 4.2.1.70
   Uracil + ribose-5-phosphate -> H2O + Pseudouridine 5'-phosphate  (cytosol)
   Genes: 1263085_._3_._peg_._1934 and 1263085_._3_._peg_._229 and 1263085_._3_._peg_._461

26. UMP:diphosphate phospho-alpha-D-ribosyltransferase, EC 2.4.2.9
   Uracil + PRPP -> PPi + H+ + UMP  (cytosol)
   Genes: 1263085_._3_._peg_._1578 and 1263085_._3_._peg_._1933

27. UTP:L-glutamine amido-ligase (ADP-forming), EC 6.3.4.2
   H2O + ATP + L-Glutamine + UTP -> ADP + Phosphate + L-Glutamate + CTP + 2 H+  (cytosol)
   Genes: (1263085_._3_._peg_._743 or 1263085_._3_._peg_._744) or 1263085_._3_._peg_._147

28. UTP:ammonia ligase(ADP-forming), EC 6.3.4.2
   ATP + NH3 + UTP <-> ADP + Phosphate + CTP + 2 H+  (cytosol)
   Genes: (1263085_._3_._peg_._743 or 1263085_._3_._peg_._744) or 1263085_._3_._peg_._147

29. hydrogen-carbonate:L-glutamine amido-ligase (ADP-forming, carbamate-phosphorylating), EC 6.3.5.5
   H2O + 2 ATP + L-Glutamine + H2CO3 -> 2 ADP + Phosphate + L-Glutamate + 2 H+ + Carbamoylphosphate  (cytosol)
   Genes: 1263085_._3_._peg_._1929 and 1263085_._3_._peg_._1930

30. Carbamoyl-phosphate:L-aspartate carbamoyltransferase, EC 2.1.3.2
   L-Aspartate + Carbamoylphosphate -> Phosphate + H+ + N-Carbamoyl-L-aspartate  (cytosol)
   Genes: 1263085_._3_._peg_._1932

31. ATP:cytidine 5'-phosphotransferase, EC 2.7.1.-, 2.7.1.213, 2.7.1.48
   ATP + Cytidine <-> ADP + CMP + H+  (cytosol)
   Genes: 1263085_._3_._peg_._972

32. UTP:cytidine 5'-phosphotransferase, EC 2.7.1.48
   UTP + Cytidine <-> UDP + CMP + H+  (cytosol)
   Genes: 1263085_._3_._peg_._972

33. Deoxycytidine aminohydrolase, EC 3.5.4.14, 3.5.4.5
   H2O + H+ + Deoxycytidine -> NH3 + Deoxyuridine  (cytosol)
   Genes: 1263085_._3_._peg_._799

34. Cytidine aminohydrolase, EC 3.5.4.5
   H2O + H+ + Cytidine -> NH3 + Uridine  (cytosol)
   Genes: 1263085_._3_._peg_._799

35. 5,6-Dihydrothymine:NAD+ oxidoreductase, EC 1.3.1.1
   NAD + Dihydrothymine <-> NADH + H+ + Thymine  (cytosol)
   Genes: 1263085_._3_._peg_._34